Pathway: Degradation of aromatic compounds - Olea europaea var. sylvestris (wild olive)
KEGG pathway oeu01220
Organism: Olea europaea var. sylvestris (wild olive) (Eukaryotes > Plants > Eudicots > Olive family)
Projected from a reference pathway through KEGG orthologs, so not all of it need apply to this organism.
Class: Pathway map

Reactions:
trans-Cinnamate => 4-Coumarate. trans-Cinnamate + [Reduced NADPH---hemoprotein reductase] + Oxygen <=> 4-Coumarate + [Oxidized NADPH---hemoprotein reductase] + H2O (R02253, EC 1.14.14.91). Catalysed by trans-cinnamate 4-monooxygenase: 111372687, 111377181, 111393218.
6-Hydroxyhexanoic acid => Adipate semialdehyde. 6-Hydroxyhexanoic acid + NADP+ <=> Adipate semialdehyde + NADPH + H+ (R05231, EC 1.1.1.2). Catalysed by alcohol dehydrogenase (NADP+): 111365892, 111365893, 111366233, 111374761, 111403232.
1-Hydroxymethylnaphthalene => 1-Naphthaldehyde. 1-Hydroxymethylnaphthalene + NAD+ <=> 1-Naphthaldehyde + NADH + H+ (R06917, EC 1.1.1.1). Catalysed by S-(hydroxymethyl)glutathione dehydrogenase / alcohol dehydrogenase: 111374857, 111374858, 111393329, 111397554, 111399970, 111405827.
(2-Naphthyl)methanol => 2-Naphthaldehyde. (2-Naphthyl)methanol + NAD+ <=> 2-Naphthaldehyde + NADH + H+ (R06927, EC 1.1.1.1). Catalysed by S-(hydroxymethyl)glutathione dehydrogenase / alcohol dehydrogenase: 111374857, 111374858, 111393329, 111397554, 111399970, 111405827.
Cinnamoyl-CoA => p-Coumaroyl-CoA. Cinnamoyl-CoA + [Reduced NADPH---hemoprotein reductase] + Oxygen <=> p-Coumaroyl-CoA + [Oxidized NADPH---hemoprotein reductase] + H2O (R08815, EC 1.14.14.91). Catalysed by trans-cinnamate 4-monooxygenase: 111372687, 111377181, 111393218.
